NAD metabolism in Escherichia coli KTE230
Subsystem of AGORA2 Escherichia coli KTE230, a genome-scale metabolic model of Escherichia coli KTE230, version 2.01. It holds 20 reactions and 31 genes.

- L-aspartate + Water + O2 → Hydrogen peroxide + Ammonium + Oxaloacetate in the cytosol. L-aspartate oxidase (EC 1.4.3.16), encoded by WP_001094473.1 or A17Y_RS09495. MetaNetX MNXR81763.
- L-aspartate + Fumarate → proton + Iminoaspartate + Succinate in the cytosol. L-aspartate oxidase (EC 1.4.3.16), no gene assigned.
- Dihydroxyacetone phosphate + Iminoaspartate → 2 Water + hydrogenphosphate + quinolinate(2-) in the cytosol. quinolinate synthase (EC 4.1.99.-), encoded by 1181776.3.966.peg. MetaNetX MNXR84092.
- 2 proton + 5-Phospho-alpha-D-ribose 1-diphosphate + quinolinate(2-) → Carbon dioxide + Nicotinate D-ribonucleotide + Diphosphate in the cytosol. Nicotinate-Nucleotide Diphosphorylase (Carboxylating) (EC 2.4.2.19), encoded by 1181776.3.367.peg. Rhea 12736; KEGG R03348; MetaNetX MNXR101980.
- ATP + proton + Nicotinate D-ribonucleotide → Deamino-NAD+ + Diphosphate in the cytosol. Nicotinate-Nucleotide Adenylyltransferase (EC 2.7.7.1, 2.7.7.18), encoded by 1181776.3.876_4.peg. Rhea 22863; KEGG R03005; MetaNetX MNXR101978.
- ATP + Deamino-NAD+ + Ammonium → AMP + proton + Nicotinamide adenine dinucleotide + Diphosphate in the cytosol. NAD synthase (nh3) (EC 6.3.1.5, 6.3.5.1), encoded by 1181776.3.2006.peg. Rhea 21191; KEGG R00189; MetaNetX MNXR101897.
- ATP + Deamino-NAD+ + L-glutamine + Water → AMP + L-glutamate + proton + Nicotinamide adenine dinucleotide + Diphosphate in the cytosol. NAD Synthase (Glutamine-Hydrolysing) (EC 6.3.5.1), encoded by WP_000970080.1. Rhea 24387; KEGG R00257; MetaNetX MNXR97678.
- 5,6-Dimethylbenzimidazole + Nicotinate D-ribonucleotide → N1-(5-Phospho-alpha-D-ribosyl)-5,6-dimethylbenzimidazole + proton + Nicotinate in the cytosol. Nicotinate-nucleotide dimethylbenzimidazole phosphoribosyltransferase (EC 2.4.2.21), encoded by A17Y_RS12470 or WP_001166163.1. MetaNetX MNXR3837.
- proton + Nicotinate + 5-Phospho-alpha-D-ribose 1-diphosphate → Nicotinate D-ribonucleotide + Diphosphate in the cytosol. NAPRTase (EC 2.4.2.11), encoded by A17Y_RS18075 or WP_001304764.1. MetaNetX MNXR101910.
- Water + Nicotinate D-ribonucleotide → Nicotinate D-ribonucleoside + hydrogenphosphate in the cytosol. Nicotinate D-Ribonucleotide Phosphohydrolase (EC 3.1.3.-, 3.1.3.5), encoded by A17Y_RS01400 or A17Y_RS01395 or A17Y_RS01385 or A17Y_RS19985. Rhea 30938; KEGG R03346; MetaNetX MNXR102027.
- proton + Nicotinate + alpha-D-Ribose 1-phosphate ⇌ Nicotinate D-ribonucleoside + hydrogenphosphate in the cytosol. nucleotide phosphatase (EC 2.4.2.1), encoded by A17Y_RS22590 or (WP_000283878.1 or WP_000224879.1). MetaNetX MNXR3856.
- L-aspartate + O2 → Hydrogen peroxide + proton + Iminoaspartate in the cytosol. L-aspartate oxidase (EC 1.4.3.16), encoded by 1181776.3.2967.peg. MetaNetX MNXR81767.
- ATP + Nicotinamide adenine dinucleotide → ADP + proton + Nicotinamide adenine dinucleotide phosphate in the cytosol. NAD Kinase (EC 2.7.1.23), encoded by A17Y_RS09305. Rhea 18632; KEGG R00104; MetaNetX MNXR101882.
- dTTP + Nicotinamide adenine dinucleotide → dTDP + proton + Nicotinamide adenine dinucleotide phosphate in the cytosol. NAD kinase (dTTP) (EC 2.7.1.23), encoded by A17Y_RS09305. MetaNetX MNXR94325.
- Water + Nicotinamide adenine dinucleotide phosphate → Nicotinamide adenine dinucleotide + hydrogenphosphate in the cytosol. NADP phosphatase (EC 3.1.3.-, 3.1.3.1, 3.1.3.2), encoded by WP_001298457.1.
- ATP + proton + NMN → Nicotinamide adenine dinucleotide + Diphosphate in the cytosol. nicotinamide-nucleotide adenylyltransferase (EC 2.7.7.1, 2.7.7.18), encoded by (A17Y_RS00735 or A17Y_RS22560) or A17Y_RS19395. Rhea 21363; KEGG R00137; MetaNetX MNXR95841.
- ADP + proton + NMN → ATP + N-Ribosylnicotinamide in the cytosol. NMN phosphatase (EC 3.1.3.2), encoded by (A17Y_RS00735 or A17Y_RS22560) or A17Y_RS22385. MetaNetX MNXR4644.
- hydrogenphosphate + N-Ribosylnicotinamide ⇌ proton + Nicotinamide + alpha-D-Ribose 1-phosphate in the cytosol. Purine-Nucleoside Phosphorylase (EC 2.4.2.-, 2.4.2.1), encoded by A17Y_RS22590 or (WP_000283878.1 or WP_000224879.1). KEGG R02294; MetaNetX MNXR103048.
- Water + Nicotinamide → Nicotinate + Ammonium in the cytosol. nicotinamidase (EC 3.5.1.19), encoded by A17Y_RS13915. MetaNetX MNXR83458.
- Nicotinamide adenine dinucleotide + Nicotinamide adenine dinucleotide phosphate - reduced ⇌ Nicotinamide adenine dinucleotide - reduced + Nicotinamide adenine dinucleotide phosphate in the cytosol. NAD(P) transhydrogenase (B-specific) (EC 1.6.1.1), encoded by (WP_001120806.1 or A17Y_RS01270) or A17Y_RS14720 or (WP_000014036.1 or A17Y_RS14725). MetaNetX MNXR3771.

Genes: WP_001094473.1, A17Y_RS09495, 1181776.3.2967.peg, A17Y_RS09305, WP_001298457.1, 1181776.3.2006.peg, WP_000970080.1, A17Y_RS18075, WP_001304764.1, A17Y_RS00735, A17Y_RS22560, A17Y_RS19395, A17Y_RS22385, A17Y_RS13915, 1181776.3.876_4.peg, A17Y_RS12470, WP_001166163.1, 1181776.3.367.peg, A17Y_RS22590, WP_000283878.1, WP_000224879.1, A17Y_RS01400, A17Y_RS01395, A17Y_RS01385, A17Y_RS19985, 1181776.3.966.peg, WP_001120806.1, A17Y_RS01270, A17Y_RS14720, WP_000014036.1, A17Y_RS14725